# Microbial metabolism in diverse environments - Eubacterium siraeum 70/3
KEGG pathway esu01120
Organism: Eubacterium siraeum 70/3 (Prokaryotes > Bacteria > Clostridia > unclassified Oscillospiraceae)
Genes are placed on KEGG's reference pathway by orthology. The organism may not use every step.
Class: Pathway map

Pentose phosphate pathway, non-oxidative phase, fructose-6P => ribose-5P (module M00007, complete in this genome):
1) D-Fructose 6-phosphate + D-Glyceraldehyde 3-phosphate <=> D-Erythrose 4-phosphate + D-Xylulose 5-phosphate (R01067, EC 2.2.1.1). Catalysed by transketolase: EUS_00990, EUS_01000, EUS_20030, EUS_20040.
2) D-Erythrose 4-phosphate + D-Fructose 6-phosphate <=> Sedoheptulose 7-phosphate + D-Glyceraldehyde 3-phosphate. Sedoheptulose 7-phosphate + D-Glyceraldehyde 3-phosphate <=> D-Erythrose 4-phosphate + D-Fructose 6-phosphate (R08575, EC 2.2.1.2). Catalysed by transaldolase: EUS_01020, EUS_13900.
3) Sedoheptulose 7-phosphate + D-Glyceraldehyde 3-phosphate <=> D-Ribose 5-phosphate + D-Xylulose 5-phosphate (R01641, EC 2.2.1.1). Catalysed by transketolase: EUS_00990, EUS_01000, EUS_20030, EUS_20040.
4) D-Xylulose 5-phosphate <=> D-Ribulose 5-phosphate. D-Ribulose 5-phosphate <=> D-Xylulose 5-phosphate (R01529, EC 5.1.3.1). Catalysed by ribulose-phosphate 3-epimerase: EUS_26670.
5) D-Ribulose 5-phosphate <=> D-Ribose 5-phosphate. D-Ribose 5-phosphate <=> D-Ribulose 5-phosphate (R01056, EC 5.3.1.6). Catalysed by ribose 5-phosphate isomerase B: EUS_00390.

Reductive pentose phosphate cycle (Calvin cycle) (module M00165, partly present):
1) CO2 + D-Ribulose 1,5-bisphosphate <=> 3-Phospho-D-glycerate. Reaction R00024. No gene is listed for this step.
2) 3-Phospho-D-glycerate <=> 3-Phospho-D-glyceroyl phosphate. ATP + 3-Phospho-D-glycerate <=> ADP + 3-Phospho-D-glyceroyl phosphate (R01512, EC 2.7.2.3). Catalysed by phosphoglycerate kinase: EUS_22200.
3) 3-Phospho-D-glyceroyl phosphate <=> D-Glyceraldehyde 3-phosphate. D-Glyceraldehyde 3-phosphate + Orthophosphate + NAD+ <=> 3-Phospho-D-glyceroyl phosphate + NADH + H+ (R01061, EC 1.2.1.12). Catalysed by glyceraldehyde 3-phosphate dehydrogenase (phosphorylating): EUS_12130.
4) D-Glyceraldehyde 3-phosphate <=> Glycerone phosphate (R01015, EC 5.3.1.1). Catalysed by triosephosphate isomerase (TIM): EUS_22210.
5) D-Glyceraldehyde 3-phosphate + Glycerone phosphate <=> D-Fructose 1,6-bisphosphate. D-Fructose 1,6-bisphosphate <=> Glycerone phosphate + D-Glyceraldehyde 3-phosphate (R01068, EC 4.1.2.13). Catalysed by fructose-bisphosphate aldolase, class II: EUS_11820.
6) D-Fructose 1,6-bisphosphate <=> D-Fructose 6-phosphate. Reaction R00762. No gene is listed for this step.
7) D-Fructose 6-phosphate + D-Glyceraldehyde 3-phosphate <=> D-Erythrose 4-phosphate + D-Xylulose 5-phosphate. Reaction R01067 (EUS_00990, EUS_01000, EUS_20030, EUS_20040), as in step 1 of module M00007.
8) D-Erythrose 4-phosphate + Glycerone phosphate <=> Sedoheptulose 1,7-bisphosphate. Sedoheptulose 1,7-bisphosphate <=> Glycerone phosphate + D-Erythrose 4-phosphate (R01829, EC 4.1.2.13). Catalysed by fructose-bisphosphate aldolase, class II: EUS_11820.
9) From the product of step 7: D-Erythrose 4-phosphate + D-Fructose 6-phosphate <=> Sedoheptulose 7-phosphate + D-Glyceraldehyde 3-phosphate. Reaction R08575 (EUS_01020, EUS_13900), as in step 2 of module M00007.
10) From the product of step 8: Sedoheptulose 1,7-bisphosphate <=> Sedoheptulose 7-phosphate. Reaction R01845. No gene is listed for this step.
11) Sedoheptulose 7-phosphate + D-Glyceraldehyde 3-phosphate <=> D-Ribose 5-phosphate + D-Xylulose 5-phosphate. Reaction R01641 (EUS_00990, EUS_01000, EUS_20030, EUS_20040), as in step 3 of module M00007.
12) D-Ribose 5-phosphate <=> D-Ribulose 5-phosphate. Reaction R01056 (EUS_00390), as in step 5 of module M00007.
13) From the product of step 11: D-Xylulose 5-phosphate <=> D-Ribulose 5-phosphate. Reaction R01529 (EUS_26670), as in step 4 of module M00007.
14) D-Ribulose 5-phosphate <=> D-Ribulose 1,5-bisphosphate. Reaction R01523. No gene is listed for this step.

Pentose phosphate pathway (Pentose phosphate cycle) (module M00004, partly present):
1) beta-D-Glucose 6-phosphate <=> D-Glucono-1,5-lactone 6-phosphate. Reaction R02736 or R10907. No gene is listed for this step.
2) D-Glucono-1,5-lactone 6-phosphate <=> 6-Phospho-D-gluconate. Reaction R02035. No gene is listed for this step.
3) 6-Phospho-D-gluconate <=> D-Ribulose 5-phosphate. Reaction R01528 or R10221. No gene is listed for this step.
4) D-Ribulose 5-phosphate <=> D-Xylulose 5-phosphate. Reaction R01529 (EUS_26670), as in step 4 of module M00007.
5) From the product of step 3: D-Ribulose 5-phosphate <=> D-Ribose 5-phosphate. Reaction R01056 (EUS_00390), as in step 5 of module M00007.
6) D-Ribose 5-phosphate + D-Xylulose 5-phosphate <=> Sedoheptulose 7-phosphate + D-Glyceraldehyde 3-phosphate. Reaction R01641 (EUS_00990, EUS_01000, EUS_20030, EUS_20040), as in step 3 of module M00007.
7) Sedoheptulose 7-phosphate + D-Glyceraldehyde 3-phosphate <=> D-Erythrose 4-phosphate + D-Fructose 6-phosphate. Reaction R08575 (EUS_01020, EUS_13900), as in step 2 of module M00007.
8) D-Erythrose 4-phosphate + D-Xylulose 5-phosphate <=> D-Fructose 6-phosphate + D-Glyceraldehyde 3-phosphate. Reaction R01067 (EUS_00990, EUS_01000, EUS_20030, EUS_20040), as in step 1 of module M00007.
9) D-Fructose 6-phosphate <=> alpha-D-Glucose 6-phosphate. alpha-D-Glucose 6-phosphate <=> D-Fructose 6-phosphate (R13199, EC 5.3.1.9). Catalysed by glucose-6-phosphate isomerase: EUS_07590.
10) alpha-D-Glucose 6-phosphate <=> beta-D-Glucose 6-phosphate (R02739, EC 5.3.1.9). Catalysed by glucose-6-phosphate isomerase: EUS_07590.

Further reactions:
* Acetyl-CoA <=> Malonyl-CoA. ATP + Acetyl-CoA + HCO3- <=> ADP + Orthophosphate + Malonyl-CoA (R00742, EC 6.4.1.2). Catalysed by acetyl-CoA carboxylase, biotin carboxylase subunit: EUS_26560; acetyl-CoA carboxylase carboxyl transferase subunit alpha: EUS_26580; acetyl-CoA carboxylase carboxyl transferase subunit beta: EUS_26570; acetyl-CoA carboxylase biotin carboxyl carrier protein: EUS_26540.
* Fumarate <=> (S)-Malate. (S)-Malate <=> Fumarate + H2O (R01082, EC 4.2.1.2). Catalysed by fumarate hydratase subunit alpha: EUS_26440.
* 4-Hydroxy-2-oxopentanoate <=> Pyruvate + Acetaldehyde. Acetaldehyde + Pyruvate <=> 4-Hydroxy-2-oxopentanoate (R00750, EC 4.1.3.39). Catalysed by 4-hydroxy 2-oxovalerate aldolase: EUS_17010.
* Acetaldehyde <=> Acetyl-CoA. Acetaldehyde + CoA + NAD+ <=> Acetyl-CoA + NADH + H+ (R00228, EC 1.2.1.10). Catalysed by acetaldehyde dehydrogenase / alcohol dehydrogenase: EUS_24510.
* Acetyl-CoA <=> Pyruvate. 2 Reduced ferredoxin + Acetyl-CoA + CO2 + 2 H+ <=> 2 Oxidized ferredoxin + Pyruvate + CoA (R01196, EC 1.2.7.1, 1.2.7.11). Catalysed by 2-oxoglutarate/2-oxoacid ferredoxin oxidoreductase subunit alpha: EUS_05130; 2-oxoglutarate/2-oxoacid ferredoxin oxidoreductase subunit beta: EUS_05140; pyruvate-ferredoxin/flavodoxin oxidoreductase: EUS_18200.
* Acetyl-CoA <=> Pyruvate. Pyruvate + CoA + Oxidized flavodoxin <=> Acetyl-CoA + CO2 + Reduced flavodoxin (R10866, EC 1.2.8.1). Catalysed by pyruvate-ferredoxin/flavodoxin oxidoreductase: EUS_18200.
* Pyruvate <=> Phosphoenolpyruvate. ATP + Pyruvate + Orthophosphate <=> AMP + Phosphoenolpyruvate + Diphosphate (R00206, EC 2.7.9.1). Catalysed by pyruvate, orthophosphate dikinase: EUS_22450.
* Succinyl-CoA <=> 2-Oxoglutarate. 2 Reduced ferredoxin + Succinyl-CoA + CO2 + 2 H+ <=> 2 Oxidized ferredoxin + 2-Oxoglutarate + CoA (R01197, EC 1.2.7.11, 1.2.7.3). Catalysed by 2-oxoglutarate/2-oxoacid ferredoxin oxidoreductase subunit alpha: EUS_05130; 2-oxoglutarate/2-oxoacid ferredoxin oxidoreductase subunit beta: EUS_05140; 2-oxoglutarate ferredoxin oxidoreductase subunit delta: EUS_05120; 2-oxoglutarate ferredoxin oxidoreductase subunit gamma: EUS_05150.
* 2-Oxoglutarate <=> Isocitrate. Isocitrate + NADP+ <=> 2-Oxoglutarate + CO2 + NADPH + H+ (R00267, EC 1.1.1.42). Catalysed by isocitrate dehydrogenase: EUS_15430.
* Isocitrate <=> cis-Aconitate. Isocitrate <=> cis-Aconitate + H2O (R01900, EC 4.2.1.3). Catalysed by aconitate hydratase: EUS_15420.
* cis-Aconitate <=> Citrate. Citrate <=> cis-Aconitate + H2O (R01325, EC 4.2.1.3). Catalysed by aconitate hydratase: EUS_15420.
* Oxaloacetate + Acetyl-CoA <=> Citrate. Citrate + CoA <=> Acetyl-CoA + H2O + Oxaloacetate (R00351, EC 2.3.3.1, 2.3.3.5). Catalysed by citrate synthase: EUS_25130.
* Isocitrate <=> Oxalosuccinate. Isocitrate + NADP+ <=> Oxalosuccinate + NADPH + H+ (R01899, EC 1.1.1.42). Catalysed by isocitrate dehydrogenase: EUS_15430.
* Oxalosuccinate <=> 2-Oxoglutarate. Oxalosuccinate <=> 2-Oxoglutarate + CO2 (R00268, EC 1.1.1.42). Catalysed by isocitrate dehydrogenase: EUS_15430.
* 2-Oxoglutarate <=> L-Glutamate. L-Glutamate + NADP+ + H2O <=> 2-Oxoglutarate + Ammonia + NADPH + H+ (R00248, EC 1.4.1.13, 1.4.1.4). Catalysed by glutamate dehydrogenase (NADP+): EUS_06500; glutamate synthase (NADPH) small chain: EUS_20630.
* Phenylacetic acid <=> Phenylacetyl-CoA. ATP + Phenylacetic acid + CoA <=> AMP + Diphosphate + Phenylacetyl-CoA (R02539, EC 6.2.1.30). Catalysed by phenylacetate-CoA ligase: EUS_13540, EUS_19780, EUS_21450.
* Acetate <=> Acetyl phosphate. ATP + Acetate <=> ADP + Acetyl phosphate (R00315, EC 2.7.2.1). Catalysed by acetate kinase: EUS_23320.
* Acetate <=> Acetyl-CoA. ATP + Acetate + CoA <=> AMP + Diphosphate + Acetyl-CoA (R00235, EC 6.2.1.1). Catalysed by acetyl-CoA synthetase: EUS_16190.
* CO2 <=> CO. CO + H2O + 2 Oxidized ferredoxin <=> CO2 + 2 Reduced ferredoxin + 2 H+ (R07157, EC 1.2.7.4). Catalysed by anaerobic carbon-monoxide dehydrogenase iron sulfur subunit: EUS_23830.
* Formate + Tetrahydrofolate <=> 10-Formyltetrahydrofolate. Tetrahydrofolate + Formate + ATP <=> ADP + Orthophosphate + 10-Formyltetrahydrofolate (R00943, EC 6.3.4.3). Catalysed by formate--tetrahydrofolate ligase: EUS_00360.
* 10-Formyltetrahydrofolate <=> 5,10-Methenyltetrahydrofolate. 5,10-Methenyltetrahydrofolate + H2O <=> 10-Formyltetrahydrofolate + H+ (R01655, EC 3.5.4.9). Catalysed by methylenetetrahydrofolate dehydrogenase (NADP+) / methenyltetrahydrofolate cyclohydrolase: EUS_08850.
* 5,10-Methenyltetrahydrofolate <=> 5,10-Methylenetetrahydrofolate. 5,10-Methylenetetrahydrofolate + NADP+ <=> 5,10-Methenyltetrahydrofolate + NADPH (R01220, EC 1.5.1.5). Catalysed by methylenetetrahydrofolate dehydrogenase (NADP+) / methenyltetrahydrofolate cyclohydrolase: EUS_08850.
* 5,10-Methylenetetrahydrofolate <=> 5-Methyltetrahydrofolate. 5-Methyltetrahydrofolate + NAD+ <=> 5,10-Methylenetetrahydrofolate + NADH + H+ (R07168, EC 1.5.1.54). Catalysed by methylenetetrahydrofolate reductase (NADH): EUS_02490.
* L-Aspartate <=> 4-Phospho-L-aspartate. ATP + L-Aspartate <=> ADP + 4-Phospho-L-aspartate (R00480, EC 2.7.2.4). Catalysed by aspartate kinase: EUS_22560.
* 4-Phospho-L-aspartate <=> L-Aspartate 4-semialdehyde. L-Aspartate 4-semialdehyde + Orthophosphate + NADP+ <=> 4-Phospho-L-aspartate + NADPH + H+ (R02291, EC 1.2.1.11). Catalysed by aspartate-semialdehyde dehydrogenase: EUS_09570.
* L-Ribulose 5-phosphate <=> D-Xylulose 5-phosphate (R05850, EC 5.1.3.4). Catalysed by L-ribulose-5-phosphate 4-epimerase: EUS_07150, EUS_17750.
* 2-Dehydro-3-deoxy-D-gluconate <=> 2-Dehydro-3-deoxy-6-phospho-D-gluconate. ATP + 2-Dehydro-3-deoxy-D-gluconate <=> ADP + 2-Dehydro-3-deoxy-6-phospho-D-gluconate (R01541, EC 2.7.1.45). Catalysed by 2-dehydro-3-deoxygluconokinase: EUS_17000.
* D-Fructose 6-phosphate <=> D-Fructose 1,6-bisphosphate. ATP + D-Fructose 6-phosphate <=> ADP + D-Fructose 1,6-bisphosphate (R00756, EC 2.7.1.11). Catalysed by 6-phosphofructokinase 1: EUS_19180; ATP-dependent phosphofructokinase / diphosphate-dependent phosphofructokinase: EUS_13930, EUS_26270.
* Ethylene glycol <=> Glycolaldehyde. Ethylene glycol + NAD+ <=> Glycolaldehyde + NADH + H+ (R01781, EC 1.1.1.77). Catalysed by lactaldehyde reductase: EUS_08500.
* Pyruvate <=> Phosphoenolpyruvate. ATP + Pyruvate <=> ADP + Phosphoenolpyruvate (R00200, EC 2.7.1.40). Catalysed by pyruvate kinase: EUS_25920.
* Pyruvate <=> Acetyl-CoA. Acetyl-CoA + Formate <=> CoA + Pyruvate (R00212, EC 2.3.1.54). Catalysed by formate C-acetyltransferase: EUS_21430.
* Oxaloacetate <=> Phosphoenolpyruvate. GTP + Oxaloacetate <=> GDP + Phosphoenolpyruvate + CO2 (R00431, EC 4.1.1.32). Catalysed by phosphoenolpyruvate carboxykinase (GTP): EUS_18220.
* Oxaloacetate <=> Phosphoenolpyruvate. ITP + Oxaloacetate <=> IDP + Phosphoenolpyruvate + CO2 (R00726, EC 4.1.1.32). Catalysed by phosphoenolpyruvate carboxykinase (GTP): EUS_18220.
* L-Glutamate <=> L-Glutamine. 2 L-Glutamate + NADP+ <=> L-Glutamine + 2-Oxoglutarate + NADPH + H+ (R00114, EC 1.4.1.13). Catalysed by glutamate synthase (NADPH) small chain: EUS_20630.
* L-Glutamate <=> L-Glutamyl-tRNA(Glu). tRNA(Glu) + L-Glutamate + ATP <=> L-Glutamyl-tRNA(Glu) + Diphosphate + AMP (R05578, EC 6.1.1.17). Catalysed by glutamyl-tRNA synthetase: EUS_26910.
* 3-Phospho-D-glycerate <=> 3-Phosphonooxypyruvate. 3-Phospho-D-glycerate + NAD+ <=> 3-Phosphonooxypyruvate + NADH + H+ (R01513, EC 1.1.1.95). Catalysed by D-3-phosphoglycerate dehydrogenase / 2-oxoglutarate reductase: EUS_20550.
* Glycerone phosphate <=> Methylglyoxal. Glycerone phosphate <=> Methylglyoxal + Orthophosphate (R01016, EC 4.2.3.3). Catalysed by methylglyoxal synthase: EUS_14610.
* D-Fructose 6-phosphate <=> D-Fructose 1,6-bisphosphate. Diphosphate + D-Fructose 6-phosphate <=> Orthophosphate + D-Fructose 1,6-bisphosphate (R00764, EC 2.7.1.90). Catalysed by ATP-dependent phosphofructokinase / diphosphate-dependent phosphofructokinase: EUS_13930, EUS_26270.
* D-Ribose 5-phosphate <=> 5-Phospho-alpha-D-ribose 1-diphosphate. ATP + D-Ribose 5-phosphate <=> AMP + 5-Phospho-alpha-D-ribose 1-diphosphate (R01049, EC 2.7.6.1). Catalysed by ribose-phosphate pyrophosphokinase: EUS_13880.
* Glutaconyl-1-CoA <=> Crotonoyl-CoA. Glutaconyl-1-CoA <=> Crotonoyl-CoA + CO2 (R03028, EC 1.3.8.6, 7.2.4.5). Catalysed by carboxybiotin decarboxylase: EUS_07390; glutaconyl-CoA/methylmalonyl-CoA decarboxylase subunit gamma: EUS_17650; glutaconyl-CoA/methylmalonyl-CoA decarboxylase subunit delta: EUS_07400.
* L-Serine <=> O-Acetyl-L-serine. L-Serine + Acetyl-CoA <=> O-Acetyl-L-serine + CoA (R00586, EC 2.3.1.30). Catalysed by serine O-acetyltransferase: EUS_01740.
* Hydrogen sulfide + O-Acetyl-L-serine <=> Acetate + L-Cysteine. O-Acetyl-L-serine + Hydrogen sulfide <=> L-Cysteine + Acetate (R00897, EC 2.5.1.47). Catalysed by cysteine synthase: EUS_26760.
* 2-Phospho-D-glycerate <=> 3-Phospho-D-glycerate (R01518, EC 5.4.2.12). Catalysed by 2,3-bisphosphoglycerate-independent phosphoglycerate mutase: EUS_22220; 2,3-bisphosphoglycerate-independent phosphoglycerate mutase: EUS_07740.
* alpha-D-Glucose 6-phosphate <=> beta-D-Fructose 6-phosphate (R02740, EC 5.3.1.9). Catalysed by glucose-6-phosphate isomerase: EUS_07590.
* L-Aspartate 4-semialdehyde <=> (2S,4S)-4-Hydroxy-2,3,4,5-tetrahydrodipicolinate. L-Aspartate 4-semialdehyde + Pyruvate <=> (2S,4S)-4-Hydroxy-2,3,4,5-tetrahydrodipicolinate + H2O (R10147, EC 4.3.3.7). Catalysed by 4-hydroxy-tetrahydrodipicolinate synthase: EUS_09560.
* Ammonia <=> L-Glutamine. ATP + L-Glutamate + Ammonia <=> ADP + Orthophosphate + L-Glutamine (R00253, EC 6.3.1.2). Catalysed by glutamine synthetase: EUS_19010.
* 3'-Phosphoadenylyl sulfate <=> Adenylyl sulfate. 3'-Phosphoadenylyl sulfate + H2O <=> Adenylyl sulfate + Orthophosphate (R00508, EC 3.1.3.7). Catalysed by bifunctional oligoribonuclease and PAP phosphatase NrnA: EUS_22690.
* D-Glucose 1-phosphate <=> UDP-glucose. UTP + D-Glucose 1-phosphate <=> Diphosphate + UDP-glucose (R00289, EC 2.7.7.9). Catalysed by UTP--glucose-1-phosphate uridylyltransferase: EUS_23150.
* Ethanol <=> Acetaldehyde. Ethanol + NAD+ <=> Acetaldehyde + NADH + H+ (R00754, EC 1.1.1.1). Catalysed by acetaldehyde dehydrogenase / alcohol dehydrogenase: EUS_24510.
* D-Fructose 1-phosphate <=> Glycerone phosphate. D-Fructose 1-phosphate <=> Glycerone phosphate + D-Glyceraldehyde (R02568, EC 4.1.2.13). Catalysed by fructose-bisphosphate aldolase, class II: EUS_11820.
* alpha-D-Glucose <=> beta-D-Glucose (R01602, EC 5.1.3.3). Catalysed by aldose 1-epimerase: EUS_12830.
* beta-D-Glucose <=> beta-D-Glucose 6-phosphate. ATP + beta-D-Glucose <=> ADP + beta-D-Glucose 6-phosphate (R01600, EC 2.7.1.2). Catalysed by glucokinase: EUS_13730, EUS_19230.
* alpha-D-Glucose <=> alpha-D-Glucose 6-phosphate. ATP + alpha-D-Glucose <=> ADP + alpha-D-Glucose 6-phosphate (R01786, EC 2.7.1.2). Catalysed by glucokinase: EUS_13730, EUS_19230.
* D-Glucose 1-phosphate <=> alpha-D-Glucose 6-phosphate (R00959, EC 5.4.2.2). Catalysed by phosphoglucomutase: EUS_21740.
* Butanal <=> Butanoyl-CoA. Butanal + CoA + NAD+ <=> Butanoyl-CoA + NADH + H+ (R01172, EC 1.2.1.10). Catalysed by acetaldehyde dehydrogenase / alcohol dehydrogenase: EUS_24510.
* Benzoyl phosphate <=> Benzoate. Benzoyl phosphate + H2O <=> Benzoate + Orthophosphate (R01421, EC 3.6.1.7). Catalysed by acylphosphatase: EUS_18550.
* O-Phospho-L-homoserine <=> L-Threonine. O-Phospho-L-homoserine + H2O <=> L-Threonine + Orthophosphate (R01466, EC 4.2.3.1). Catalysed by threonine synthase: EUS_10830.
* L-Homoserine <=> L-Aspartate 4-semialdehyde. L-Homoserine + NAD+ <=> L-Aspartate 4-semialdehyde + NADH + H+ (R01773, EC 1.1.1.3). Catalysed by homoserine dehydrogenase: EUS_07820.
* L-Homoserine <=> L-Aspartate 4-semialdehyde. L-Homoserine + NADP+ <=> L-Aspartate 4-semialdehyde + NADPH + H+ (R01775, EC 1.1.1.3). Catalysed by homoserine dehydrogenase: EUS_07820.
* L-Homoserine <=> O-Succinyl-L-homoserine. Succinyl-CoA + L-Homoserine <=> CoA + O-Succinyl-L-homoserine (R01777, EC 2.3.1.46). Catalysed by homoserine O-succinyltransferase/O-acetyltransferase: EUS_11360.
* L-Rhamnulose <=> L-Rhamnulose 1-phosphate. ATP + L-Rhamnulose <=> ADP + L-Rhamnulose 1-phosphate (R03014, EC 2.7.1.5). Catalysed by rhamnulokinase: EUS_08530.
* N-Succinyl-LL-2,6-diaminoheptanedioate <=> LL-2,6-Diaminoheptanedioate. N-Succinyl-LL-2,6-diaminoheptanedioate + H2O <=> Succinate + LL-2,6-Diaminoheptanedioate (R02734, EC 3.5.1.18). Catalysed by succinyl-diaminopimelate desuccinylase: EUS_13960.
* meso-2,6-Diaminoheptanedioate <=> L-Lysine. meso-2,6-Diaminoheptanedioate <=> L-Lysine + CO2 (R00451, EC 4.1.1.20). Catalysed by diaminopimelate decarboxylase: EUS_16800.
* L-Fucose <=> L-Fuculose (R03163, EC 5.3.1.25, 5.3.1.3). Catalysed by L-fucose/D-arabinose isomerase: EUS_08540.
* L-Fuculose 1-phosphate <=> (S)-Lactaldehyde + Glycerone phosphate. L-Fuculose 1-phosphate <=> Glycerone phosphate + (S)-Lactaldehyde (R02262, EC 4.1.2.17). Catalysed by L-fuculose-phosphate aldolase: EUS_08510.
* D-Fructose <=> D-Fructose 1-phosphate. Protein N(pi)-phospho-L-histidine + D-Fructose <=> Protein histidine + D-Fructose 1-phosphate (R03232, EC 2.7.1.202). Catalysed by fructose PTS system EIIBC or EIIC component: EUS_25620.
* 2-Carboxy-2,5-dihydro-5-oxofuran-2-acetate <=> 2-Oxo-2,3-dihydrofuran-5-acetate. 2-Carboxy-2,5-dihydro-5-oxofuran-2-acetate <=> 2-Oxo-2,3-dihydrofuran-5-acetate + CO2 (R03470, EC 4.1.1.44). Catalysed by 4-carboxymuconolactone decarboxylase: EUS_04170.
* D-Allose 6-phosphate <=> D-Allulose 6-phosphate (R09030, EC 5.3.1.6). Catalysed by ribose 5-phosphate isomerase B: EUS_00390.
* O-Phospho-L-serine <=> 3-Phosphonooxypyruvate. O-Phospho-L-serine + 2-Oxoglutarate <=> 3-Phosphonooxypyruvate + L-Glutamate (R04173, EC 2.6.1.52). Catalysed by phosphoserine aminotransferase: EUS_20560.
* 2,3,4,5-Tetrahydrodipicolinate <=> (2S,4S)-4-Hydroxy-2,3,4,5-tetrahydrodipicolinate. 2,3,4,5-Tetrahydrodipicolinate + NAD+ + H2O <=> (2S,4S)-4-Hydroxy-2,3,4,5-tetrahydrodipicolinate + NADH + H+ (R04198, EC 1.17.1.8). Catalysed by 4-hydroxy-tetrahydrodipicolinate reductase: EUS_09550.
* 2,3,4,5-Tetrahydrodipicolinate <=> (2S,4S)-4-Hydroxy-2,3,4,5-tetrahydrodipicolinate. 2,3,4,5-Tetrahydrodipicolinate + NADP+ + H2O <=> (2S,4S)-4-Hydroxy-2,3,4,5-tetrahydrodipicolinate + NADPH + H+ (R04199, EC 1.17.1.8). Catalysed by 4-hydroxy-tetrahydrodipicolinate reductase: EUS_09550.
* N-Succinyl-LL-2,6-diaminoheptanedioate <=> N-Succinyl-2-L-amino-6-oxoheptanedioate. N-Succinyl-LL-2,6-diaminoheptanedioate + 2-Oxoglutarate <=> N-Succinyl-2-L-amino-6-oxoheptanedioate + L-Glutamate (R04475, EC 2.6.1.17). Catalysed by acetylornithine/N-succinyldiaminopimelate aminotransferase: EUS_16070.
* trans-3-Chloro-2-propene-1-ol <=> trans-3-Chloroallyl aldehyde. trans-3-Chloro-2-propene-1-ol + NAD+ <=> trans-3-Chloroallyl aldehyde + NADH + H+ (R05233, EC 1.1.1.1). Catalysed by acetaldehyde dehydrogenase / alcohol dehydrogenase: EUS_24510.
* cis-3-Chloro-2-propene-1-ol <=> cis-3-Chloroallyl aldehyde. cis-3-Chloro-2-propene-1-ol + NAD+ <=> cis-3-Chloroallyl aldehyde + NADH + H+ (R05234, EC 1.1.1.1). Catalysed by acetaldehyde dehydrogenase / alcohol dehydrogenase: EUS_24510.
* 1-Hydroxymethylnaphthalene <=> 1-Naphthaldehyde. 1-Hydroxymethylnaphthalene + NAD+ <=> 1-Naphthaldehyde + NADH + H+ (R06917, EC 1.1.1.1). Catalysed by acetaldehyde dehydrogenase / alcohol dehydrogenase: EUS_24510.
* (2-Naphthyl)methanol <=> 2-Naphthaldehyde. (2-Naphthyl)methanol + NAD+ <=> 2-Naphthaldehyde + NADH + H+ (R06927, EC 1.1.1.1). Catalysed by acetaldehyde dehydrogenase / alcohol dehydrogenase: EUS_24510.
* 2,4-Diamino-6-nitrotoluene <=> 2,4-Diamino-6-hydroxylaminotoluene (R08034, EC 1.12.99.6, 1.2.7.1). Catalysed by anaerobic carbon-monoxide dehydrogenase iron sulfur subunit: EUS_23830.

Other genes on the map:
* EUS_08520: Fucose dissimilation pathway protein FucU [K02431; EC 5.1.3.29]

Modules complete in this genome:
* Pentose phosphate pathway, non-oxidative phase, fructose-6P => ribose-5P (M00007)

Related pathways:
* Glycolysis / Gluconeogenesis; Citrate cycle (TCA cycle); Pentose phosphate pathway; Fructose and mannose metabolism; Purine metabolism; Glycine, serine and threonine metabolism; Lysine biosynthesis; Tyrosine metabolism; Phenylalanine metabolism; Benzoate degradation; Phosphonate and phosphinate metabolism; Pyruvate metabolism; Chloroalkane and chloroalkene degradation; Naphthalene degradation; Glyoxylate and dicarboxylate metabolism; Methane metabolism; Carbon fixation by Calvin cycle; Other carbon fixation pathways; Vitamin B6 metabolism; Nicotinate and nicotinamide metabolism; Nitrogen metabolism; Sulfur metabolism
